One subsystem of 2702.97 (emmamglass/bacterialvaginosis_interactions), a genome-scale metabolic model of Gardnerella vaginalis: 14 reactions and 12 genes.
The model file names no subsystems; reactions are grouped by the subsystem or pathway that their identifiers have in BiGG, VMH, KEGG or MetaCyc, so a group may be only a fragment of its pathway.
The model names genes by KEGG entries, such as gvg:HMPREF0421_20347. These are probably homologs, not this organism's own genes.

reaction | equation | compartment | EC | gene rule | PMID
Dahpsyn-Rxn.N | D-Erythrose4-phosphate + H2O + Phosphoenolpyruvate => DAHP + Phosphate | cytosol | 2.5.1.54, 4.1.2.15 | gvg:HMPREF0421_20347 | -
3-Dehydroquinate-Synthase-Rxn.D | DAHP => 5-Dehydroquinate + Phosphate | cytosol | 4.2.3.4 | gvg:HMPREF0421_21086 | -
3-DEHYDROQUINATE-DEHYDRATASE-RXN | 5-Dehydroquinate <=> H2O + 3-Dehydroshikimate | cytosol | 4.2.1.10 | gvg:HMPREF0421_21085 | -
Shikimate 5-Dehydrogenase | NADP + Shikimate <=> 3-Dehydroshikimate + NADPH + H+ | cytosol | 1.1.1.25, 1.1.1.282 | gvg:HMPREF0421_20764 | -
L-Arogenate hydro-lyase (decarboxylating) | Pretyrosine + H+ => L-Phenylalanine + H2O + CO2 | cytosol | 4.2.1.51, 4.2.1.91 | bbay:A4V04_08065 or vbr:A6E01_16510 or gvg:HMPREF0421_21122 | -
ATP:shikimate 3-phosphotransferase | Shikimate + ATP <=> ADP + H+ + 3-phosphoshikimate | cytosol | 2.7.1.71 | gvg:HMPREF0421_21086 | -
3-Phosphoshikimate 1-Carboxyvinyltransferase | 3-phosphoshikimate + Phosphoenolpyruvate => 5-O--1-Carboxyvinyl-3-phosphoshikimate + Phosphate | cytosol | 2.5.1.19 | gvg:HMPREF0421_20573 | -
Chorismate Synthase | 5-O--1-Carboxyvinyl-3-phosphoshikimate => Phosphate + Chorismate | cytosol | 4.2.3.5 | gvg:HMPREF0421_21087 | -
Chorismate Mutase | Chorismate => Prephenate | cytosol | 5.4.99.5 | gvg:HMPREF0421_21122 or gvg:HMPREF0421_20057 | -
Prephenate Dehydratase | Prephenate + H+ => Phenylpyruvate + H2O + CO2 | cytosol | 4.2.1.51, 4.2.1.91 | bbay:A4V04_08065 or vbr:A6E01_16510 or gvg:HMPREF0421_21122 | -
Prephenate Dehydrogenase | NAD + Prephenate => NADH + CO2 + p-hydroxyphenylpyruvate | cytosol | 1.3.1.12 | gvg:HMPREF0421_21121 | -
ANPRT | Anthranilate + PRPP => N-5-phosphoribosyl-anthranilate + PPi + H+ | cytosol | 2.4.2.18 | daa:AKL17_1428 | -
N-(5-Phospho-beta-D-ribosyl)anthranilate ketol-isomerase | N-5-phosphoribosyl-anthranilate <=> 1-(2-carboxyphenylamino)-1-deoxyribulose 5-phosphate | cytosol | 5.3.1.24 | - | -
1-(2-Carboxyphenylamino)-1-Deoxy-D-Ribulose-5-Phosphate Carboxy-Lyase(Cyclizing) | 1-(2-carboxyphenylamino)-1-deoxyribulose 5-phosphate + H+ => H2O + CO2 + Indoleglycerol phosphate | cytosol | 4.1.1.48 | - | -

Genes: gvg:HMPREF0421_20347, gvg:HMPREF0421_20573, bbay:A4V04_08065, vbr:A6E01_16510, gvg:HMPREF0421_21122, gvg:HMPREF0421_21087, gvg:HMPREF0421_21086, gvg:HMPREF0421_20764, gvg:HMPREF0421_21085, gvg:HMPREF0421_20057, gvg:HMPREF0421_21121, daa:AKL17_1428

Subsystem: Phenylalanine, tyrosine and tryptophan biosynthesis